One subsystem of H. lacustris v0.0.1 (asaldivar93/haematococcus_lacustris), a genome-scale metabolic model of an organism or community that the file does not name: 13 reactions and 14 genes.

- 2-Oxoglutarate + L-Alanine <-> L-Glutamate + Pyruvate in the cytoplasm. alanine aminotransferase, encoded by KAJ9529175.1.
- Dihydroxyacetone phosphate + D-Erythrose 4-phosphate -> Sedoheptulose 1,7-bisphosphate in the chloroplast. Sedoheptulose 1,7-bisphosphate D-glyceraldehyde-3-phosphate-lyase (EC 4.1.2, 4.1.2.13), encoded by KAJ9510338.1.
- H2O + Sedoheptulose 1,7-bisphosphate -> Phosphate + Sedoheptulose 7-phosphate in the chloroplast. sedoheptulose-bisphosphatase (EC 3.1.3.11, 3.1.3.37), encoded by KAJ9508752.1.
- 3-Phospho-D-glyceroyl phosphate + H+ + NADPH -> D-glyceraldehyde 3-phosphate + NADP+ + Phosphate in the chloroplast. glyceraldehyde-3-phosphate dehydrogenase (NADP+) (phosphorylating) (EC 1.2.1.13, 1.2.1.59), encoded by KAJ9529197.1.
- H+ + Bicarbonate -> CO2 + H2O in the chloroplast. carbonate dehydratase (HCO3 equilibration reaction), irreversible, chloroplast (EC 4.2.1.1), encoded by KAJ9508890.1 or KAJ9510303.1.
- H+ + Bicarbonate <-> CO2 + H2O in the cytoplasm. carbonic anhydrase (EC 4.2.1.1), encoded by KAJ9516610.1.
- H+ + Bicarbonate <-> CO2 + H2O in the mitochondrion. carbonate dehydratase (HCO3 equilibration reaction), irreversible, mitochondrial (EC 4.2.1.1), encoded by KAJ9508890.1 or KAJ9510303.1 or KAJ9510884.1.
- H+ + NADPH + Oxaloacetate -> L-Malate + NADP+ in the chloroplast. malate dehydrogenase (NADP+) (EC 1.1.1.299, 1.1.1.82), encoded by KAJ9531287.1.
- L-Malate + NAD+ -> CO2 + NADH + Pyruvate in the mitochondrion. malate dehydrogenase (decarboxylating), encoded by KAJ9524899.1.
- CO2 + H2O + Phosphoenolpyruvate -> H+ + Oxaloacetate + Phosphate in the cytoplasm. phosphoenolpyruvate carboxylase (EC 4.1.1.31), encoded by KAJ9513722.1.
- ATP + Phosphate + Pyruvate -> AMP + 2 H+ + Phosphoenolpyruvate + Diphosphate in the chloroplast. pyruvate phosphate dikinase (EC 2.7.9.1), encoded by KAJ9534507.1.
- ATP + D-Ribulose 5-phosphate -> ADP + H+ + D-Ribulose 1,5-bisphosphate in the chloroplast. phosphoribulokinase (EC 2.7.1.19), encoded by KAJ9506504.1.
- CO2 + H2O + D-Ribulose 1,5-bisphosphate -> 2 3-Phospho-D-glycerate + 2 H+ in the chloroplast. ribulose-bisphosphate carboxylase (EC 4.1.1.39), encoded by KAJ9531772.1.

Subsystem: G_Carbon fixation